model_uvarum (saranicolesousa/S4WC): Transport, Endoplasmic Reticular
Organism: an organism or community that the file does not name
14 reactions.
The model file names no subsystems; reactions are grouped by the subsystem or pathway that their identifiers have in BiGG, VMH, KEGG or MetaCyc, so a group may be only a fragment of its pathway.

1. Ceramide 1  C24  endoplasmic reticular transport
   Ceramide-1-Sphinganinen [cytosol] ⇌ Ceramide-1-Sphinganinen [endoplasmic reticulum]

2. Ceramide 1  C26  endoplasmic reticular transport
   Ceramide-1-Sphinganinen C26:0 [cytosol] ⇌ Ceramide-1-Sphinganinen C26:0 [endoplasmic reticulum]

3. Ceramide 2  C24  endoplasmic reticular transport
   Ceramide-2-Phytosphingosinen C24:0 [cytosol] ⇌ Ceramide-2-Phytosphingosinen C24:0 [endoplasmic reticulum]

4. Ceramide 2  C26  endoplasmic reticular transport
   Ceramide-2-Phytosphingosinen (C26:0) [cytosol] ⇌ Ceramide-2-Phytosphingosinen (C26:0) [endoplasmic reticulum]

5. Dolichol phosphate endoplasmic reticular transport via proton symport
   Dolichol phosphate [cytosol] + H+ [cytosol] ⇌ Dolichol phosphate [endoplasmic reticulum] + H+ [endoplasmic reticulum]

6. Ergosterol endoplasmic reticular transport
   Ergosterol [endoplasmic reticulum] ⇌ Ergosterol [cytosol]

7. Ergosta 5 6 22 24  28  tetraen 3beta ol endoplamic reticular transport
   Ergosta-5,7,22,24(28)-tetraen-3beta-ol [cytosol] ⇌ Ergosta-5,7,22,24(28)-tetraen-3beta-ol [endoplasmic reticulum]

8. 6 phospho D glucono 1 5 lactone endoplasmic reticular transport via diffusion
   6-phospho-D-glucono-1,5-lactone [cytosol] ⇌ 6-phospho-D-glucono-1,5-lactone [endoplasmic reticulum]

9. Glucose 6 phosphate endoplasmic reticular transport via diffusion
   D-Glucose 6-phosphate [cytosol] ⇌ D-Glucose 6-phosphate [endoplasmic reticulum]

10. H2O endoplasmic reticulum transport
   H2O [cytosol] ⇌ H2O [endoplasmic reticulum]

11. O2  transport  endoplasmic reticulum
   O2 [cytosol] ⇌ O2 [endoplasmic reticulum]

12. Sphinganine 1 phosphate endoplasmic reticular transport
   Sphinganine 1-phosphate [cytosol] → Sphinganine 1-phosphate [endoplasmic reticulum]

13. Squalene 2 3 epoxide endoplamic reticular transport
   (S)-2,3-Epoxysqualene [endoplasmic reticulum] ⇌ (S)-2,3-Epoxysqualene [cytosol]

14. Squalene endoplamic reticular transport
   Squalene [cytosol] ⇌ Squalene [endoplasmic reticulum]